SRR9206313.asm1 (Gibbons-Lab/2021_microbiome_course_data): Purine metabolism
Organism: an organism or community that the file does not name
10 reactions and 7 genes.
The model file names no subsystems; reactions are grouped by the subsystem or pathway that their identifiers have in BiGG, VMH, KEGG or MetaCyc, so a group may be only a fragment of its pathway.

- DGDP + H+ + Phosphoenolpyruvate → DGTP + Pyruvate in the cytosol. DGTP:pyruvate 2-O-phosphotransferase, cytosol (EC 2.7.1.40), encoded by k141_104_83.
- ATP + Reduced FMN → DATP + FMN C17H19N4O9P + H2O in the cytosol. ANTDR, encoded by k141_52_39.
- ADP + ATP + 4 H+ → P1,P3-Bis(5-adenosyl) triphosphate + Diphosphate in the cytosol. AP3S, encoded by k141_135_93.
- H2O + P1,P3-Bis(5-adenosyl) triphosphate → ADP + AMP + 5 H+ in the cytosol. TPHAP, no gene assigned.
- ATP + Deoxyguanosine → ADP + DGMP + H+ in the cytosol. Deoxyguanosine kinase (EC 2.7.1.113, 2.7.1.145, 2.7.1.74), encoded by k141_52_126.
- ATP + GTP + 6 H+ → AMP + PppGpp in the cytosol. GDPDPKE, encoded by k141_97_30.
- H2O + PppGpp → GTP + 7 H+ + Diphosphate in the cytosol. PPGPPDPE, encoded by k141_97_30.
- ATP + IDP ⇌ ADP + ITP in the cytosol. Nucleoside diphosphate kinase  ATPIDP (EC 2.7.4.6), encoded by k141_46_91 or k141_83_64.
- Reduced FMN + GTP → DGTP + FMN C17H19N4O9P + H2O in the cytosol. RNTR2_2, encoded by k141_52_39.
- DADP + H+ + Phosphoenolpyruvate → DATP + Pyruvate in the cytosol. DATP:pyruvate O2-phosphotransferase Purine metabolism EC:2.7.1.40, encoded by k141_104_83.

Genes: k141_104_83, k141_52_39, k141_135_93, k141_52_126, k141_97_30, k141_46_91, k141_83_64